One subsystem of blankName (saracardoso/Metabolic_Models), a genome-scale metabolic model of Homo sapiens: 73 reactions and 92 genes.

1. MAR01644, EC 4.2.1.107
   3alpha,7alpha,12alpha-trihydroxy-5beta-cholest-24-enoyl-CoA + H2O → (24R,25R)3alpha,7alpha,12alpha,24-tetrahydroxy-5beta-cholestanoyl-CoA  (mitochondria)
   Genes: ACAA1 and EHHADH and HSD17B4
   Evidence: PMID 10709654

2. MAR01651, EC 1.1.1.35, 1.1.1.211
   (24R,25R)3alpha,7alpha,12alpha,24-tetrahydroxy-5beta-cholestanoyl-CoA + NAD+ ⇌ 3alpha,7alpha,12alpha-trihydroxy-5beta-24-oxocholestanoyl-CoA + H+ + NADH  (mitochondria)
   Genes: HSD17B10 and HADHA and HADH
   Evidence: PMID 10709654

3. MAR01920, EC 3.1.6.2
   cholesterol-sulfate + H2O → cholesterol + H+ + sulfate  (cytosol)
   Genes: STS
   Evidence: PMID 1606923, 10049998 Closed in the default model.

4. MAR01924
   cholesterol + STAR → cholesterol-STAR  (cytosol)
   Genes: STARD7 or STARD8 or STARD13 or STAR or STARD9 or STARD4 or STARD5 or STARD6 or STARD10
   Evidence: PMID 15897605 Closed in the default model.

5. MAR01926
   cholesterol-STAR → cholesterol + STAR  (mitochondria)
   Evidence: PMID 16973755 Closed in the default model.

6. MAR01927, EC 1.14.13.-
   cholesterol + H+ + NADPH + O2 → 22beta-hydroxycholesterol + H2O + NADP+  (mitochondria)
   Genes: COQ6 or CYP2E1 or CYP4V2
   Evidence: PMID 9578606, 3024157 Closed in the default model.

7. MAR01928, EC 1.14.15.16
   22beta-hydroxycholesterol + H+ + NADPH + O2 → 20alpha,22beta dihydroxycholesterol + H2O + NADP+  (mitochondria)
   Genes: CYP11A1
   Evidence: PMID 3024157, 9578606 Closed in the default model.

8. MAR01929, EC 1.14.15.16
   20alpha,22beta dihydroxycholesterol + H+ + NADPH + O2 → 2 H2O + isocaproic-aldehyde + NADP+ + pregnenolone  (mitochondria)
   Genes: CYP11A1
   Evidence: PMID 9578606, 3024157 Closed in the default model.

9. MAR07935, EC 1.14.15.6
   cholesterol + H+ + NADPH + 2 O2 → 2 H2O + isocaproic-aldehyde + NADP+ + pregnenolone  (mitochondria)
   Genes: CYP11A1

10. Formation of 21-hydroxypregnenolone, EC 1.14.99.10
   H+ + NADPH + O2 + pregnenolone → 21-hydroxypregnenolone + H2O + NADP+  (cytosol)
   Genes: CYP21A2 Closed in the default model.

11. Formation of 11-deoxycorticosterone, EC 1.1.1.145, 5.3.3.1
   21-hydroxypregnenolone + NAD+ → 11-deoxycorticosterone + H+ + NADH  (cytosol)
   Genes: HSD3B1 or HSD3B2 Closed in the default model.

12. MAR01948, EC 1.14.99.10
   17alpha-hydroxypregnenolone + H+ + NADPH + O2 → 17alpha,21-dihydroxypregnenolone + H2O + NADP+  (cytosol)
   Genes: CYP21A2 Closed in the default model.

13. MAR01949, EC 1.1.1.145, 5.3.3.1
   17alpha,21-dihydroxypregnenolone + NAD+ → 11-deoxycortisol + H+ + NADH  (cytosol)
   Genes: HSD3B1 or HSD3B2 Closed in the default model.

14. MAR01990, EC 1.14.99.10
   cortisol + H2O + NADP+ → 21-deoxycortisol + H+ + NADPH + O2  (cytosol)
   Genes: CYP21A2 Closed in the default model.

15. MAR01991, EC 1.14.99.9
   21-deoxycortisol + H2O + NADP+ → 11beta-hydroxyprogesterone + H+ + NADPH + O2  (cytosol)
   Genes: CYP17A1 Closed in the default model.

16. MAR01992, EC 1.14.99.10
   11beta-hydroxyprogesterone + H+ + NADPH + O2 → corticosterone + H2O + NADP+  (cytosol)
   Genes: CYP21A2

17. MAR02003, EC 1.1.1.213
   3alpha-hydroxy-5alpha-pregnan-20-one + NADP+ ⇌ 5alpha-pregnane-3,20-dione + H+ + NADPH  (cytosol)
   Genes: AKR1C2 or AKR1C1 or AKR1C3 or AKR1C4

18. MAR02002, EC 1.3.1.30
   5alpha-pregnane-3,20-dione + NADP+ ⇌ H+ + NADPH + progesterone  (cytosol)
   Genes: SRD5A3 or SRD5A1 or SRD5A2

19. MAR01993, EC 1.14.15.4
   H+ + NADPH + O2 + progesterone → 11beta-hydroxyprogesterone + H2O + NADP+  (cytosol)
   Genes: CYP11B1 or CYP11B2

20. MAR02007, EC 1.14.99.10
   H+ + NADPH + O2 + progesterone → 11-deoxycorticosterone + H2O + NADP+  (cytosol)
   Genes: CYP21A2
   Evidence: PMID 3487786, 3038528

21. MAR07976
   H+ + NADPH + progesterone → 20alpha-hydroxy-4-pregnen-3-one + NADP+  (cytosol)
   Genes: AKR1C1

22. MAR10066
   20alpha-hydroxy-4-pregnen-3-one + NAD+ → H+ + NADH + progesterone  (cytosol)
   Genes: AKR1C1
   Evidence: PMID 11013348, 6935192, 10557352, 8172618 Closed in the default model.

23. MAR02004, EC 1.1.1.50
   5alpha-pregnane-3,20-dione + H+ + NADH ⇌ allopregnanolone + NAD+  (cytosol)
   Genes: AKR1C4
   Evidence: PMID 12416991

24. MAR02005, EC 1.14.99.10
   allopregnanolone + H+ + NADH + O2 → 21-hydroxyallopregnanolone + H2O + NAD+  (cytosol)
   Genes: CYP21A2
   Evidence: PMID 12376740

25. MAR02009, EC 1.14.15.4
   11-deoxycorticosterone + H+ + NADPH + O2 → corticosterone + H2O + NADP+  (mitochondria)
   Genes: CYP11B1 or CYP11B2
   Evidence: PMID 2592361, 1741400 Closed in the default model.

26. MAR02010, EC 1.14.15.5
   corticosterone + H+ + NADPH + O2 → 18-hydroxycorticosterone + H2O + NADP+  (mitochondria)
   Genes: CYP11B2
   Evidence: PMID 2592361, 2256920 Closed in the default model.

27. MAR02011, EC 1.14.15.5
   18-hydroxycorticosterone + H+ + NADPH + O2 → aldosterone + 2 H2O + NADP+  (mitochondria)
   Genes: CYP11B2
   Evidence: PMID 2592361, 2256920 Closed in the default model.

28. MAR04766, EC 2.4.1.17
   bilirubin + 2 UDP-glucuronate → bilirubin-bisglucuronoside + 2 UDP  (endoplasmic reticulum)
   Genes: UGT2B10 or UGT2A3 or UGT2B28 or UGT3A1 or UGT2B4 or UGT1A6 or UGT3A2 or UGT2B7 or UGT2A1 or UGT2B15 or UGT2B17 or UGT2B11 or UGT1A5 or UGT1A9 or UGT1A1 or UGT1A8 or UGT1A10 or UGT1A3 or UGT1A7 or UGT1A4
   Evidence: PMID 10575553, 12920162, 16399341 Closed in the default model.

29. MAR06795, EC 1.11.1.8
   2 3,5-diiodo-L-tyrosine + H2O2 → dehydroalanine + 2 H2O + thyroxine  (cytosol)
   Genes: TPO Closed in the default model.

30. MAR06796, EC 1.11.1.8
   3,5-diiodo-L-tyrosine + 3-iodo-L-tyrosine + H2O2 → dehydroalanine + 2 H2O + triiodothyronine  (cytosol)
   Genes: TPO Closed in the default model.

31. MAR07930, EC 5.3.3.1
   NAD+ + pregnenolone → H+ + NADH + progesterone  (cytosol)
   Genes: HSD3B1 or HSD3B2 Closed in the default model.

32. MAR07934, EC 1.14.15.5
   11-deoxycorticosterone + H+ + NADPH + 2 O2 → aldosterone + 2 H2O + NADP+  (mitochondria)
   Genes: CYP11B2

33. MAR07936, EC 1.14.99.9
   17alpha-hydroxypregnenolone + H+ + NADPH + 0.5 O2 → acetaldehyde + dehydroepiandrosterone + H2O + NADP+  (endoplasmic reticulum)
   Genes: CYP17A1

34. MAR07954, EC 5.3.3.1
   dehydroepiandrosterone + NAD+ → 4-androstene-3,17-dione + H+ + NADH  (endoplasmic reticulum)
   Genes: HSD3B1 or HSD3B2

35. MAR07940
   4-androstene-3,17-dione + NADPH + 2 O2 → estrone + formate + 2 H2O + NADP+  (endoplasmic reticulum)
   Genes: CYP3A43 or CYP2D6 or CYP3A5 or CYP2C18 or CYP2E1 or CYP2J2 or CYP19A1 or CYP1B1 or CYP2C9 or CYP2C8 or CYP1A1 or CYP1A2 or CYP4B1 or CYP2U1 or CYP3A4 or CYP3A7 or CYP2S1 or CYP4F11 or CYP4Z1 or CYP4F12 or CYP4X1 or CYP4F8 or CYP2B6 or CYP2F1 or CYP2A13 or CYP2A7 or CYP2A6 or CYP3A7-CYP3A51P Closed in the default model.

36. MAR07962, EC 2.4.1.17
   estrone + UDP-glucuronate → estrone-glucuronide + UDP  (endoplasmic reticulum)
   Genes: UGT1A1 or UGT1A8 or UGT1A10

37. MAR07968, EC 1.1.1.62, 1.1.1.64
   estrone + H+ + NADH → estradiol-17beta + NAD+  (endoplasmic reticulum)
   Genes: HSD17B6 or HSD17B2 or HSD17B1 or HSD17B7 or HSD17B12 or HSD17B11 or HSD17B8 Closed in the default model.

38. MAR07648, EC 2.4.1.17
   estradiol-17beta + UDP-glucuronate → estradiol-17beta 3-glucuronide + UDP  (endoplasmic reticulum)
   Genes: UGT2B10 or UGT2A3 or UGT2B28 or UGT3A1 or UGT2B4 or UGT1A6 or UGT3A2 or UGT2B7 or UGT2A1 or UGT2B15 or UGT2B17 or UGT2B11 or UGT1A5 or UGT1A9 or UGT1A1 or UGT1A8 or UGT1A10 or UGT1A3 or UGT1A7 or UGT1A4

39. ESTRr
   estradiol-17beta + H+ + NADPH + O2 → estriol + H2O + NADP+  (endoplasmic reticulum)

40. MAR07984, EC 2.4.1.17
   estriol + UDP-glucuronate → 16-glucuronide-estriol + UDP  (endoplasmic reticulum)
   Genes: UGT2B28 or UGT2B4 or UGT1A1 or UGT1A8 or UGT1A10 Closed in the default model.

41. MAR02041, EC 1.1.1.62, 1.1.1.64
   estrone [endoplasmic reticulum] + H+ [cytosol] + NADPH [endoplasmic reticulum] → estradiol-17beta [endoplasmic reticulum] + NADP+ [endoplasmic reticulum]
   Genes: HSD17B6 or HSD17B2 or HSD17B1 or HSD17B7 or HSD17B12 or HSD17B11 or HSD17B8
   Evidence: PMID 19027824 Closed in the default model.

42. Testicular 17-Beta-Hydroxysteroid Dehydrogenase, EC 1.1.1.62
   estrone + H+ + NADPH → estradiol-17beta + NADP+  (endoplasmic reticulum)
   Genes: HSD17B7
   Evidence: PMID 12732193 Closed in the default model.

43. MAR07955, EC 1.1.1.239
   4-androstene-3,17-dione + H+ + NADH → NAD+ + testosterone  (endoplasmic reticulum)
   Genes: HSD17B6 or HSD17B2 or HSD17B8 Closed in the default model.

44. MAR07941
   NADPH + 2 O2 + testosterone → estradiol-17beta + formate + 2 H2O + NADP+  (endoplasmic reticulum)
   Genes: CYP3A43 or CYP2D6 or CYP3A5 or CYP2C18 or CYP2E1 or CYP2J2 or CYP19A1 or CYP1B1 or CYP2C9 or CYP2C8 or CYP1A1 or CYP1A2 or CYP4B1 or CYP2U1 or CYP3A4 or CYP3A7 or CYP2S1 or CYP4F11 or CYP4Z1 or CYP4F12 or CYP4X1 or CYP4F8 or CYP2B6 or CYP2F1 or CYP2A13 or CYP2A7 or CYP2A6 or CYP3A7-CYP3A51P Closed in the default model.

45. MAR07957, EC 1.14.14.1
   H+ + NADPH + O2 + testosterone → 19-hydroxytestosterone + H2O + NADP+  (endoplasmic reticulum)
   Genes: CYP3A43 or CYP2D6 or CYP3A5 or CYP2C18 or CYP2E1 or CYP2J2 or CYP19A1 or CYP1B1 or CYP2C9 or CYP2C8 or CYP1A1 or CYP1A2 or CYP4B1 or CYP2U1 or CYP3A4 or CYP3A7 or CYP2C19 or CYP2S1 or CYP4F11 or CYP4Z1 or CYP4F12 or CYP4X1 or CYP4F8 or CYP2B6 or CYP2F1 or CYP2A13 or CYP2A7 or CYP2A6 or CYP3A7-CYP3A51P Closed in the default model.

46. MAR07958, EC 1.14.14.1
   H+ + NADPH + O2 + testosterone → 6beta-hydroxytestosterone + H2O + NADP+  (endoplasmic reticulum)
   Genes: CYP3A7 or CYP3A7-CYP3A51P Closed in the default model.

47. MAR07959, EC 2.4.1.17
   testosterone + UDP-glucuronate → testosterone glucuronide + UDP  (endoplasmic reticulum)
   Genes: UGT2B28 or UGT2B7 or UGT2B17 or UGT1A1 or UGT1A8 or UGT1A10 Closed in the default model.

48. MAR07939, EC 5.3.3.1
   17alpha-hydroxypregnenolone + NAD+ → 17alpha-hydroxyprogesterone + H+ + NADH  (endoplasmic reticulum)
   Genes: HSD3B1 or HSD3B2 Closed in the default model.

49. MAR07928, EC 1.14.99.10
   17alpha-hydroxyprogesterone + H+ + NADPH + O2 → 11-deoxycortisol + H2O + NADP+  (endoplasmic reticulum)
   Genes: CYP21A2 Closed in the default model.

50. MAR07938, EC 1.14.99.9
   17alpha-hydroxyprogesterone + H+ + NADPH + 0.5 O2 → 4-androstene-3,17-dione + acetaldehyde + H2O + NADP+  (endoplasmic reticulum)
   Genes: CYP17A1 Closed in the default model.

51. MAR07942, EC 1.1.1.146
   cortisone + H+ + NADPH ⇌ cortisol + NADP+  (endoplasmic reticulum)
   Genes: HSD11B1

52. MAR07943, EC 1.1.1.-
   cortisone + H+ + NADH ⇌ cortisol + NAD+  (endoplasmic reticulum)
   Genes: HSD11B2

53. RE2768R, EC 2.3.1.65
   cortisol + H+ + NADPH → 11beta-hydroxyandrost-4-ene-3,17-dione + acetaldehyde + H2O + NADP+  (endoplasmic reticulum)
   Genes: CYP17A1
   Evidence: PMID 10049998

54. MAR07945, EC 3.1.6.2
   estrone 3-sulfate + H2O → estrone + H+ + sulfate  (endoplasmic reticulum)
   Genes: STS Closed in the default model.

55. MAR07948, EC 3.1.6.2
   H2O + pregnenolone sulfate → H+ + pregnenolone + sulfate  (endoplasmic reticulum)
   Genes: STS Closed in the default model.

56. MAR07931, EC 5.3.3.1
   NAD+ + pregnenolone → H+ + NADH + progesterone  (endoplasmic reticulum)
   Genes: HSD3B1 or HSD3B2 Closed in the default model.

57. MAR07932, EC 1.14.99.10
   H+ + NADPH + O2 + progesterone → 11-deoxycorticosterone + H2O + NADP+  (endoplasmic reticulum)
   Genes: CYP21A2 Closed in the default model.

58. MAR07937, EC 1.14.99.9
   H+ + NADPH + O2 + progesterone → 17alpha-hydroxyprogesterone + H2O + NADP+  (endoplasmic reticulum)
   Genes: CYP17A1 Closed in the default model.

59. MAR07950, EC 3.1.6.2
   cholesterol-sulfate + H2O → cholesterol + H+ + sulfate  (endoplasmic reticulum)
   Genes: STS Closed in the default model.

60. MAR07952, EC 3.1.6.2
   dehydroepiandrosterone sulfate + H2O → dehydroepiandrosterone + H+ + sulfate  (endoplasmic reticulum)
   Genes: STS Closed in the default model.

61. MAR07965, EC 2.4.1.17
   androsterone + UDP-glucuronate → androsterone-glucuronide + UDP  (endoplasmic reticulum)
   Genes: UGT2B28 or UGT2B7 or UGT2B17 or UGT1A1 or UGT1A8 or UGT1A10

62. MAR07970, EC 1.1.1.270
   androsterone + H+ + NADPH + 1.5 O2 → 16alpha-hydroxydehydroepiandrosterone + 2 H2O + NADP+  (endoplasmic reticulum)
   Genes: HSD17B7 Closed in the default model.

63. MAR07971, EC 5.3.3.1
   16alpha-hydroxydehydroepiandrosterone + H+ + NADH → 5alpha-androstane-3,17-dione + H2O + NAD+  (endoplasmic reticulum)
   Genes: HSD3B1 or HSD3B2 Closed in the default model.

64. MAR07972, EC 5.3.3.1
   16alpha-hydroxydehydroepiandrosterone + H+ + NADPH → 5alpha-androstane-3,17-dione + H2O + NADP+  (endoplasmic reticulum)
   Genes: HSD3B1 or HSD3B2 Closed in the default model.

65. MAR07973, EC 5.3.3.1
   17alpha-hydroxypregnenolone + NAD+ → 17alpha-hydroxyprogesterone + H+ + NADH  (cytosol)
   Genes: HSD3B1 or HSD3B2 Closed in the default model.

66. MAR01989, EC 1.14.15.4
   17alpha-hydroxyprogesterone + H+ + NADPH + O2 → 21-deoxycortisol + H2O + NADP+  (cytosol)
   Genes: CYP11B1 or CYP11B2 Closed in the default model.

67. MAR07974, EC 2.8.2.14
   5-alpha-dihydrotestosterone + PAPS → 5alpha-dihydrotestosterone-sulfate + H+ + PAP  (cytosol)
   Genes: SULT2A1 Closed in the default model.

68. MAR07978, EC 2.8.2.14
   PAPS + testosterone → H+ + PAP + testosterone sulfate  (cytosol)
   Genes: SULT2A1 Closed in the default model.

69. MAR07980, EC 2.4.1.17
   etiocholanolone + UDP-glucuronate → etiocholan-3alpha-ol-17-one 3-glucuronide + UDP  (endoplasmic reticulum)
   Genes: UGT1A1 or UGT1A8 or UGT1A10

70. MAR07987, EC 2.4.1.17
   5-alpha-dihydrotestosterone + UDP-glucuronate → 5alpha-dihydrotestosterone-glucuronide + UDP  (endoplasmic reticulum)
   Genes: UGT2B28 or UGT2B4 or UGT1A1 or UGT1A8 or UGT1A10 Closed in the default model.

71. UDP-Glucuronosyltransferase 1-10 Precursor, Microsomal, EC 2.4.1.17
   bilirubin + UDP-glucuronate ⇌ bilirubin-monoglucuronoside + UDP  (endoplasmic reticulum)
   Genes: UGT1A8
   Evidence: PMID 7945246

72. Hydroxylation of Androst-4-Ene-3, 17-Dione, EC 1.14.14.1
   4-androstene-3,17-dione + H+ + NADPH + O2 → H2O + NADP+ + 19-Hydroxyandrost-4-Ene-3,17-Dione  (cytosol)
   Genes: CYP2D6
   Evidence: PMID 21962087 Closed in the default model.

73. ESTR2r, EC 6.2.1.2
   16alpha-hydroxyestrone + H+ + NADH → estriol + NAD+  (endoplasmic reticulum) Closed in the default model.

Genes: ACAA1, EHHADH, HSD17B4, HSD17B10, HADHA, HADH, STS, STARD7, STARD8, STARD13, STAR, STARD9, STARD4, STARD5, STARD6, STARD10, COQ6, CYP2E1, CYP4V2, CYP11A1, CYP21A2, HSD3B1, HSD3B2, CYP11B1, CYP11B2, CYP17A1, SRD5A3, SRD5A1, SRD5A2, AKR1C2, AKR1C1, AKR1C3, AKR1C4, UGT2B10, UGT2A3, UGT2B28, UGT3A1, UGT2B4, UGT1A6, UGT3A2, UGT2B7, UGT2A1, UGT2B15, UGT2B17, UGT2B11, UGT1A5, UGT1A9, UGT1A1, UGT1A8, UGT1A10, UGT1A3, UGT1A7, UGT1A4, TPO, CYP3A43, CYP2D6, CYP3A5, CYP2C18, CYP2J2, CYP19A1, CYP1B1, CYP2C9, CYP2C8, CYP1A1, CYP1A2, CYP4B1, CYP2U1, CYP3A4, CYP3A7, CYP2S1, CYP4F11, CYP4Z1, CYP4F12, CYP4X1, CYP4F8, CYP2B6, CYP2F1, CYP2A13, CYP2A7, CYP2A6, CYP3A7-CYP3A51P, HSD11B1, HSD11B2, HSD17B6, HSD17B2, HSD17B8, CYP2C19, HSD17B1, HSD17B7, HSD17B12, HSD17B11, SULT2A1

Subsystem: Steroid metabolism